Pathway: Ubiquinone and other terpenoid-quinone biosynthesis - Blattabacterium sp. (Nauphoeta cinerea)
KEGG pathway blu00130
Organism: Blattabacterium sp. (Nauphoeta cinerea) (Prokaryotes > Bacteria > Bacteroidota > Blattabacterium)
The steps and any description are KEGG's general ones. This genome's genes are matched to them by orthology.
Class: Metabolism > Metabolism of cofactors and vitamins

Menaquinone biosynthesis, chorismate (+ polyprenyl-PP) => menaquinol (module M00116, partly present)
Step 1: Chorismate <=> Isochorismate (R01717, EC 5.4.4.2). Catalysed by isochorismate synthase: K645_916.
Step 2: Isochorismate => 2-Succinyl-5-enolpyruvyl-6-hydroxy-3-cyclohexene-1-carboxylate. Isochorismate + 2-Oxoglutarate <=> 2-Succinyl-5-enolpyruvyl-6-hydroxy-3-cyclohexene-1-carboxylate + CO2 (R08165, EC 2.2.1.9). Catalysed by 2-succinyl-5-enolpyruvyl-6-hydroxy-3-cyclohexene-1-carboxylate synthase: K645_291.
Step 3: 2-Succinyl-5-enolpyruvyl-6-hydroxy-3-cyclohexene-1-carboxylate => (1R,6R)-6-Hydroxy-2-succinylcyclohexa-2,4-diene-1-carboxylate. Reaction R08166. No gene is listed for this step.
Step 4: (1R,6R)-6-Hydroxy-2-succinylcyclohexa-2,4-diene-1-carboxylate => 2-Succinylbenzoate. Reaction R04031. No gene is listed for this step.
Step 5: 2-Succinylbenzoate => 2-Succinylbenzoyl-CoA. ATP + 2-Succinylbenzoate + CoA <=> AMP + Diphosphate + 2-Succinylbenzoyl-CoA (R04030, EC 6.2.1.26). Catalysed by o-succinylbenzoate---CoA ligase: K645_1311.
Step 6: 2-Succinylbenzoyl-CoA <=> 1,4-Dihydroxy-2-naphthoyl-CoA. 2-Succinylbenzoyl-CoA <=> 1,4-Dihydroxy-2-naphthoyl-CoA + H2O (R07263, EC 4.1.3.36). Catalysed by naphthoate synthase: K645_1291.
Step 7: 1,4-Dihydroxy-2-naphthoyl-CoA => 1,4-Dihydroxy-2-naphthoate. 1,4-Dihydroxy-2-naphthoyl-CoA + H2O <=> 1,4-Dihydroxy-2-naphthoate + CoA (R07262, EC 3.1.2.28). Catalysed by 1,4-dihydroxy-2-naphthoyl-CoA hydrolase: K645_911.
Step 8: 1,4-Dihydroxy-2-naphthoate + all-trans-Polyprenyl diphosphate => Demethylmenaquinol. all-trans-Polyprenyl diphosphate + 1,4-Dihydroxy-2-naphthoate <=> Demethylmenaquinol + Diphosphate + CO2 (R10757, EC 2.5.1.74). Catalysed by 1,4-dihydroxy-2-naphthoate polyprenyltransferase: K645_1296.
Step 9: Demethylmenaquinol => Menaquinol. Demethylmenaquinol + S-Adenosyl-L-methionine <=> Menaquinol + S-Adenosyl-L-homocysteine (R09736, EC 2.1.1.163). Catalysed by demethylmenaquinone methyltransferase / 2-methoxy-6-polyprenyl-1,4-benzoquinol methylase: K645_551.

Further reactions
- 2-Methoxy-6-all-trans-polyprenyl-1,4-benzoquinol => 5-Methoxy-2-methyl-3-(all-trans-polyprenyl)benzene-1,4-diol. S-Adenosyl-L-methionine + 2-Methoxy-6-all-trans-polyprenyl-1,4-benzoquinol <=> S-Adenosyl-L-homocysteine + 5-Methoxy-2-methyl-3-(all-trans-polyprenyl)benzene-1,4-diol (R09737, EC 2.1.1.201). Catalysed by demethylmenaquinone methyltransferase / 2-methoxy-6-polyprenyl-1,4-benzoquinol methylase: K645_551.
- 2-Polyprenyl-6-methoxy-1,4-benzoquinone + S-Adenosyl-L-methionine <=> 2-Polyprenyl-3-methyl-6-methoxy-1,4-benzoquinone + S-Adenosyl-L-homocysteine (R08774). Catalysed by demethylmenaquinone methyltransferase / 2-methoxy-6-polyprenyl-1,4-benzoquinol methylase: K645_551.
